Tryptophan metabolism in Micromonospora maris AB-18-032
Subsystem of KBase model GCF_000204155.1, a genome-scale metabolic model of Micromonospora maris AB-18-032. It holds 8 reactions and 7 genes.
The model file names no subsystems; reactions are grouped by the subsystem or pathway that their identifiers have in BiGG, VMH, KEGG or MetaCyc, so a group may be only a fragment of its pathway.

1. L-Tryptophan decarboxy-lyase, EC 4.1.1.105, 4.1.1.28
   L-Tryptophan + H+ -> CO2 + Tryptamine  (cytosol)
   Genes: VAB18032_RS21420

2. 3-(indol-3-yl)pyruvate carboxy-lyase [(2-indol-3-yl)acetaldehyde-forming], EC 4.1.1.43, 4.1.1.74
   H+ + Indolepyruvate -> CO2 + Indoleacetaldehyde  (cytosol)
   Genes: VAB18032_RS21420

3. L-tryptophan:oxygen 2,3-oxidoreductase (decyclizing), EC 1.13.11.11, 1.13.11.52
   O2 + L-Tryptophan -> N-Formylkynurenine  (cytosol)
   Genes: VAB18032_RS23780 and VAB18032_RS17045

4. N-Formyl-L-kynurenine amidohydrolase, EC 3.5.1.9
   H2O + N-Formylkynurenine <-> Formate + H+ + L-Kynurenine  (cytosol)
   Genes: VAB18032_RS15895

5. L-Kynurenine,NADPH:oxygen oxidoreductase (3-hydroxylating), EC 1.14.13.9
   NADPH + O2 + H+ + L-Kynurenine -> H2O + NADP + 3-Hydroxy-L-kynurenine  (cytosol)
   Genes: VAB18032_RS23770

6. 3-Hydroxy-L-kynurenine hydrolase, EC 3.7.1.3
   H2O + 3-Hydroxy-L-kynurenine -> L-Alanine + H+ + 3-Hydroxyanthranilate  (cytosol)
   Genes: VAB18032_RS23775

7. 3-Hydroxyanthranilate:oxygen 3,4-oxidoreductase (decyclizing), EC 1.13.11.6
   O2 + 3-Hydroxyanthranilate -> H+ + 2-Amino-3-carboxymuconate semialdehyde  (cytosol)
   Genes: VAB18032_RS23735

8. rxn02989
   2-Amino-3-carboxymuconate semialdehyde -> H2O + Quinolinate  (cytosol)
   Genes: VAB18032_RS23735